AGORA2 Escherichia coli EC1738: Terpenoid backbone biosynthesis
Organism: Escherichia coli EC1738
20 reactions and 17 genes.

- Glyceraldehyde 3-phosphate + H+ + Pyruvate -> CO2 + 1-deoxy-D-xylulose 5-phosphate in the cytosol. 1-deoxy-D-xylulose 5-phosphate synthase (EC 4.1.3.37), encoded by 1005535.3.753.peg.
- 1-deoxy-D-xylulose 5-phosphate + H+ + NADPH <-> 2-C-methyl-D-erythritol 4-phosphate + NADP+ in the cytosol. 1-deoxy-D-xylulose reductoisomerase, reversible (EC 1.1.1.267), encoded by ECEC1738_RS23210 or WP_000811924.1.
- 2-C-methyl-D-erythritol 4-phosphate + CTP + H+ -> 4-(cytidine 5-diphospho)-2-C-methyl-D-erythritol + Diphosphate in the cytosol. 2-C-methyl-D-erythritol 4-phosphate cytidylyltransferase (EC 2.7.7.60), encoded by WP_000246158.1 or ECEC1738_RS08345.
- 4-(cytidine 5-diphospho)-2-C-methyl-D-erythritol + ATP -> 2-phospho-4-(cytidine 5-diphospho)-2-C-methyl-D-erythritol + ADP + H+ in the cytosol. 4-(cytidine 5-diphospho)-2-C-methyl-D-erythritol kinase (EC 2.7.1.148), encoded by ECEC1738_RS16870.
- 2-phospho-4-(cytidine 5-diphospho)-2-C-methyl-D-erythritol -> 2-C-methyl-D-erythritol 2,4-cyclodiphosphate + CMP in the cytosol. 2-C-methyl-D-erythritol 2,4-cyclodiphosphate synthase (EC 4.6.1.12), encoded by WP_001219242.1 or ECEC1738_RS08350.
- 2-C-methyl-D-erythritol 2,4-cyclodiphosphate + NADH -> 1-hydroxy-2-methyl-2-(E)-butenyl 4-diphosphate + H2O + NAD+ in the cytosol. 2C-methyl-D-erythritol 2,4 cyclodiphosphate dehydratase (EC 1.17.7.1), encoded by ECEC1738_RS09245.
- 1-hydroxy-2-methyl-2-(E)-butenyl 4-diphosphate + H+ + NADH -> Dimethylallyl diphosphate + H2O + NAD+ in the cytosol. 1-hydroxy-2-methyl-2-(E)-butenyl 4-diphosphate reductase (dmpp) (EC 1.17.1.2), encoded by ECEC1738_RS23905 or WP_001166395.1.
- Aspulvinone E + 2 Dimethylallyl diphosphate <-> Aspulvinone H + 2 Diphosphate in the cytosol. Dimethylallyl-diphosphate:aspulvinone-E dimethylallyltransferase, encoded by ECEC1738_RS01920.
- 1-hydroxy-2-methyl-2-(E)-butenyl 4-diphosphate + H+ + NADPH <-> Dimethylallyl diphosphate + H2O + NADP+ in the cytosol. 4-hydroxy-3-methylbut-2-enyl diphosphate reductase (NADP), reversible (EC 1.17.1.2), encoded by ECEC1738_RS23905 or WP_001166395.1.
- Dimethylallyl diphosphate + Leachianone G <-> Diphosphate + Sophoraflavanone G in the cytosol. dimethylallyl-diphosphate:leachianone-G 2-dimethylallyltransferase, encoded by ECEC1738_RS01155.
- Dimethylallyl diphosphate + Naringenin <-> Flavaprenin + Diphosphate in the cytosol. dimethylallyl-diphosphate:naringenin 8-dimethylallyltransferase, encoded by ECEC1738_RS02195.
- 1-hydroxy-2-methyl-2-(E)-butenyl 4-diphosphate + H+ + NADH -> H2O + Isopentenyl diphosphate + NAD+ in the cytosol. 1-hydroxy-2-methyl-2-(E)-butenyl 4-diphosphate reductase (ipdp) (EC 1.17.1.2), encoded by ECEC1738_RS23905 or WP_001166395.1.
- 2-trans,6-trans,10-trans-geranylgeranyl diphosphate(3-) + Isopentenyl diphosphate -> all-trans-Pentaprenyl diphosphate + Diphosphate in the cytosol. geranylgeranyltranstransferase (EC 2.5.1.81), encoded by ECEC1738_RS05790 or WP_001047341.1.
- Isopentenyl diphosphate + all-trans-Pentaprenyl diphosphate -> all-trans-Hexaprenyl diphosphate + Diphosphate in the cytosol. trans-pentaprenyltranstransferase (EC 2.5.1.90), encoded by WP_001047341.1 or ECEC1738_RS05790.
- all-trans-Hexaprenyl diphosphate + Isopentenyl diphosphate -> all-trans-Heptaprenyl diphosphate + Diphosphate in the cytosol. trans-hexaprenyltranstransferase (EC 2.5.1.30), encoded by WP_001047341.1 or ECEC1738_RS05790.
- all-trans-Heptaprenyl diphosphate + Isopentenyl diphosphate -> all-trans-Octaprenyl diphosphate + Diphosphate in the cytosol. all-trans-Heptaprenyltransferase (EC 2.5.1.90), encoded by WP_001047341.1 or ECEC1738_RS05790.
- Farnesyl diphosphate + 4 Isopentenyl diphosphate -> all-trans-Heptaprenyl diphosphate + 4 Diphosphate in the cytosol. prenyl transferase (EC 2.5.1.30), no gene assigned.
- 1-hydroxy-2-methyl-2-(E)-butenyl 4-diphosphate + H+ + NADPH -> H2O + Isopentenyl diphosphate + NADP+ in the cytosol. isopentenyl-diphosphateNAD(P)+ oxidoreductase (EC 1.17.1.2), encoded by ECEC1738_RS23905 or WP_001166395.1.
- H2O + O2 + Prenyl-L-cysteine -> L-cysteine + Hydrogen peroxide + Prenal in the cytosol. S-prenyl-L-cysteine:oxygen oxidoreductase, encoded by WP_001301936.1.
- 4-hydroxybenzoate + all-trans-Nonaprenyl diphosphate; solanesyl diphosphate <-> Nonaprenyl-4-hydroxybenzoate + Diphosphate in the cytosol. solanesyl-diphosphate:4-hydroxybenzoate nonaprenyltransferase, encoded by ECEC1738_RS01920.

Genes: ECEC1738_RS16870, ECEC1738_RS01920, ECEC1738_RS23905, WP_001166395.1, ECEC1738_RS23210, WP_000811924.1, 1005535.3.753.peg, ECEC1738_RS05790, WP_001047341.1, ECEC1738_RS01155, ECEC1738_RS09245, WP_001219242.1, ECEC1738_RS08350, WP_000246158.1, ECEC1738_RS08345, ECEC1738_RS02195, WP_001301936.1